Pathway: Metabolic pathways - Lycorma delicatula (spotted lanternfly) (part 5 of 8)
KEGG pathway lda01100
Organism: Lycorma delicatula (spotted lanternfly) (Eukaryotes > Animals > Insects > other Insecta)
Projected from a reference pathway through KEGG orthologs, so not all of it need apply to this organism.
Only part of this genome's gene assignments is listed here.

[Further reactions]
- Dehydroepiandrosterone <=> Androstenedione. Dehydroepiandrosterone + NAD+ <=> Androstenedione + NADH + H+ (R01837, EC 1.1.1.145, 5.3.3.1). Catalysed by 3beta-hydroxy-Delta5-steroid dehydrogenase / steroid Delta-isomerase: 142322683.
- 5-Hydroxy-2-oxo-4-ureido-2,5-dihydro-1H-imidazole-5-carboxylate <=> (S)-Allantoin. 5-Hydroxy-2-oxo-4-ureido-2,5-dihydro-1H-imidazole-5-carboxylate <=> (S)-Allantoin + CO2 (R06604, EC 4.1.1.97). Catalysed by 2-oxo-4-hydroxy-4-carboxy-5-ureidoimidazoline decarboxylase: 142332360.
- L-Threonine <=> 2-Oxobutanoate. L-Threonine <=> 2-Oxobutanoate + Ammonia (R00996, EC 4.3.1.19). Catalysed by threonine dehydratase: Srr (142323188); L-serine/L-threonine ammonia-lyase: 142323321.
- (Gal)2 (GlcNAc)2 (S)2 <=> (Gal)1 (GlcNAc)2 (S)2. G01977 + H2O <=> G13073 + D-Galactose (R07807, EC 3.2.1.23). Catalysed by beta-galactosidase: Ect3 (142327310).
- (Gal)1 (GlcNAc)2 (S)2 <=> (Gal)1 (GlcNAc)2 (S)1. G13073 + H2O <=> G13074 + Sulfate (R07808, EC 3.1.6.14). Catalysed by N-acetylglucosamine-6-sulfatase: 142323222.
- L-Tyrosine <=> Tyramine. L-Tyrosine <=> Tyramine + CO2 (R00736, EC 4.1.1.28). Catalysed by aromatic-L-amino-acid/L-tryptophan decarboxylase: Ddc.
- Carbamoyl phosphate <=> L-Citrulline. Carbamoyl phosphate + L-Ornithine <=> Orthophosphate + L-Citrulline (R01398, EC 2.1.3.3). Catalysed by ornithine carbamoyltransferase: 142319952.
- (2R)-3-Sulfolactate <=> 3-Sulfopyruvate. (2R)-3-Sulfolactate + NAD+ <=> 3-Sulfopyruvate + NADH + H+ (R07136, EC 1.1.1.37). Catalysed by malate dehydrogenase: Mdh1; malate dehydrogenase: 142323569.
- N-Acetylornithine <=> L-Ornithine. N-Acetylornithine + H2O <=> Acetate + L-Ornithine (R00669, EC 3.5.1.14). Catalysed by aminoacylase: 142332878.
- L-Aspartate <=> beta-Alanine. L-Aspartate <=> beta-Alanine + CO2 (R00489, EC 4.1.1.15). Catalysed by glutamate decarboxylase: Gad1.
- Acetoacetate <=> (R)-3-Hydroxybutanoate. (R)-3-Hydroxybutanoate + NAD+ <=> Acetoacetate + NADH + H+ (R01361, EC 1.1.1.30). Catalysed by 3-hydroxybutyrate dehydrogenase: 142331443.
- L-Serine <=> Pyruvate. L-Serine <=> Pyruvate + Ammonia (R00220, EC 4.3.1.17, 4.3.1.19). Catalysed by threonine dehydratase: Srr; L-serine/L-threonine ammonia-lyase: 142323321.
- Spermine <=> 3-Aminopropanal. Spermine + Oxygen + H2O <=> Spermidine + 3-Aminopropanal + Hydrogen peroxide (R09076, EC 1.5.3.16). Catalysed by spermine oxidase: 142319102, 142325392.
- 3-Aminopropanal <=> beta-Alanine. 3-Aminopropanal + NAD+ + H2O <=> beta-Alanine + NADH + H+ (R00904, EC 1.2.1.3, 1.2.1.5). Catalysed by aldehyde dehydrogenase (NAD+): Aldh, 142333005; aldehyde dehydrogenase (NAD(P)+): Aldh-III (142321875); aldehyde dehydrogenase family 7 member A1: Aldh7A1.
- N-Acetyl-alpha-D-galactosamine 1-phosphate <=> UDP-N-acetyl-D-galactosamine. UTP + N-Acetyl-alpha-D-galactosamine 1-phosphate <=> Diphosphate + UDP-N-acetyl-D-galactosamine (R10183, EC 2.7.7.83). Catalysed by UDP-N-acetylglucosamine/UDP-N-acetylgalactosamine diphosphorylase: mmy.
- Testosterone <=> Dihydrotestosterone. Dihydrotestosterone + NADP+ <=> Testosterone + NADPH + H+ (R02497, EC 1.3.1.22). Catalysed by 3-oxo-5-alpha-steroid 4-dehydrogenase 3 / polyprenol reductase: 142319168.
- Glycerone <=> Glycerone phosphate. ATP + Glycerone <=> ADP + Glycerone phosphate (R01011, EC 2.7.1.29). Catalysed by triose/dihydroxyacetone kinase / FAD-AMP lyase (cyclizing): 142326732, Bap55 (142326734).
- N4-Acetylaminobutanal <=> 4-Acetamidobutanoate. N4-Acetylaminobutanal + NAD+ + H2O <=> 4-Acetamidobutanoate + NADH + H+ (R05050, EC 1.2.1.3). Catalysed by aldehyde dehydrogenase (NAD+): Aldh, 142333005; aldehyde dehydrogenase family 7 member A1: Aldh7A1.
- Sulfate <=> Adenylyl sulfate. ATP + Sulfate <=> Diphosphate + Adenylyl sulfate (R00529, EC 2.7.7.4). Catalysed by 3'-phosphoadenosine 5'-phosphosulfate synthase: Papss (142331793).
- Adenylyl sulfate <=> 3'-Phosphoadenylyl sulfate. ATP + Adenylyl sulfate <=> ADP + 3'-Phosphoadenylyl sulfate (R00509, EC 2.7.1.25). Catalysed by 3'-phosphoadenosine 5'-phosphosulfate synthase: Papss.
- 2,5-Dioxopentanoate <=> 2-Oxoglutarate. 2,5-Dioxopentanoate + NADP+ + H2O <=> 2-Oxoglutarate + NADPH + H+ (R00264, EC 1.2.1.3). Catalysed by aldehyde dehydrogenase (NAD+): Aldh, 142333005.
- Phenylpyruvate <=> L-Phenylalanine. L-Phenylalanine + 2-Oxoglutarate <=> Phenylpyruvate + L-Glutamate (R00694, EC 2.6.1.1, 2.6.1.5). Catalysed by tyrosine aminotransferase: Tat; aspartate aminotransferase, cytoplasmic: Got1; aspartate aminotransferase, mitochondrial: Got2.
- (Gal)2 (GlcA)1 (GlcNAc)1 (Xyl)1 (Ser)1 <=> (Gal)2 (GlcA)2 (GlcNAc)1 (Xyl)1 (Ser)1. UDP-D-glucuronate + G00162 <=> UDP + G00163 (R05935, EC 2.4.1.225). Catalysed by glucuronyl/N-acetylglucosaminyl transferase EXT1: ttv (142325388); glucuronyl/N-acetylglucosaminyl transferase EXT2: sotv (142327335).
- Phosphatidylserine <=> Phosphatidylethanolamine. Phosphatidylserine <=> Phosphatidylethanolamine + CO2 (R02055, EC 4.1.1.65). Catalysed by phosphatidylserine decarboxylase: 142333029.
- Sarcosine <=> Glycine. Sarcosine + Tetrahydrofolate + Electron-transferring flavoprotein <=> Glycine + 5,10-Methylenetetrahydrofolate + Reduced electron-transferring flavoprotein (R00611, EC 1.5.8.3). Catalysed by sarcosine dehydrogenase: Sardh (142328248).
- D-Mannose 6-phosphate <=> 3-Deoxy-D-glycero-D-galacto-non-2-ulopyranosonate 9-phosphate. Phosphoenolpyruvate + D-Mannose 6-phosphate + H2O <=> 3-Deoxy-D-glycero-D-galacto-non-2-ulopyranosonate 9-phosphate + Orthophosphate (R11439, EC 2.5.1.132). Catalysed by sialic acid synthase: NANS.
- 3-Deoxy-D-glycero-D-galacto-non-2-ulopyranosonate <=> CMP-3-deoxy-D-glycero-D-galacto-non-2-ulopyranosonate. CTP + 3-Deoxy-D-glycero-D-galacto-non-2-ulopyranosonate <=> Diphosphate + CMP-3-deoxy-D-glycero-D-galacto-non-2-ulopyranosonate (R11441, EC 2.7.7.92). Catalysed by N-acylneuraminate/3-deoxy-D-glycero-D-galacto-nononate cytidylyltransferase: Csas.
- UDP-glucuronate <=> UDP-D-xylose. UDP-glucuronate <=> UDP-D-xylose + CO2 (R01384, EC 4.1.1.35). Catalysed by UDP-glucuronate decarboxylase: Uxs (142321390).
- myo-Inositol <=> D-Glucuronate. myo-Inositol + Oxygen <=> D-Glucuronate + H2O (R01184, EC 1.13.99.1). Catalysed by inositol oxygenase: Miox (142330042).
- N-Acetyl-D-glucosamine <=> N-Acetyl-D-glucosamine 6-phosphate. ATP + N-Acetyl-D-glucosamine <=> ADP + N-Acetyl-D-glucosamine 6-phosphate (R01201, EC 2.7.1.59). Catalysed by N-acetylglucosamine kinase: 142321874.
- L-Ornithine <=> Putrescine. L-Ornithine <=> Putrescine + CO2 (R00670, EC 4.1.1.17). Catalysed by ornithine decarboxylase: 142325256.
- N-Acylsphingosine <=> Glucosylceramide. UDP-glucose + N-Acylsphingosine <=> UDP + Glucosylceramide (R01497, EC 2.4.1.80). Catalysed by ceramide glucosyltransferase: GlcT (142323587).
- Betaine aldehyde <=> Betaine. Betaine aldehyde + NAD+ + H2O <=> Betaine + NADH + 2 H+ (R02565, EC 1.2.1.8). Catalysed by aldehyde dehydrogenase family 7 member A1: Aldh7A1.
- Betaine aldehyde <=> Betaine. Betaine aldehyde + NADP+ + H2O <=> Betaine + NADPH + 2 H+ (R02566, EC 1.2.1.8). Catalysed by aldehyde dehydrogenase family 7 member A1: Aldh7A1.
- Lactosylceramide <=> Globotriaosylceramide. UDP-D-galactose + Lactosylceramide <=> UDP + Globotriaosylceramide (R05960, EC 2.4.1.228). Catalysed by lactosylceramide 4-alpha-galactosyltransferase: 142329972.
- Lc3Cer <=> Lc4Cer. UDP-D-galactose + Lc3Cer <=> UDP + Lc4Cer (R06006, EC 2.4.1.86). Catalysed by beta-1,3-galactosyltransferase 1: 142323548.
- Hexadecanoic acid <=> Palmitoyl-CoA. ATP + Hexadecanoic acid + CoA <=> AMP + Palmitoyl-CoA + Diphosphate (R01280, EC 6.2.1.3). Catalysed by long-chain-fatty-acid---CoA ligase: Acsl (142320656), 142334265; long-chain-fatty-acid---CoA ligase: bgm (142321512).
- Ubiquinone + NADH + H+ => Ubiquinol + NAD+. Ubiquinone + NADH + H+ + 4 H+ <=> Ubiquinol + NAD+ + 4 H+ (R11945, EC 7.1.1.2). Catalysed by NADH-ubiquinone oxidoreductase chain 1: ND1 (7996610); NADH-ubiquinone oxidoreductase chain 3: ND3 (7996604); NADH-ubiquinone oxidoreductase chain 4: ND4 (7996606); NADH-ubiquinone oxidoreductase chain 4L: ND4L (7996607); NADH-ubiquinone oxidoreductase chain 5: ND5 (7996605); NADH-ubiquinone oxidoreductase chain 6: ND6 (7996608); NADH dehydrogenase (ubiquinone) Fe-S protein 1: ND-75 (142317278); NADH dehydrogenase (ubiquinone) Fe-S protein 2: ND-49 (142317862); NADH dehydrogenase (ubiquinone) Fe-S protein 3: ND-30 (142328890); NADH dehydrogenase (ubiquinone) Fe-S protein 8: ND-23 (142321625); NADH dehydrogenase (ubiquinone) flavoprotein 1: 142319545; NADH dehydrogenase (ubiquinone) flavoprotein 2: ND-24 (142325942).
- Ubiquinone + Succinate <=> Ubiquinol + Fumarate (R13223, EC 1.3.5.1). Catalysed by succinate dehydrogenase (ubiquinone) flavoprotein subunit: SdhA.
- D-Ribose 5-phosphate <=> 5-Phospho-alpha-D-ribose 1-diphosphate. ATP + D-Ribose 5-phosphate <=> AMP + 5-Phospho-alpha-D-ribose 1-diphosphate (R01049, EC 2.7.6.1). Catalysed by ribose-phosphate pyrophosphokinase: Prps (142328792).
- (Glc)3 (GlcNAc)2 (Man)9 (PP-Dol)1 + Protein asparagine <=> Dolichyl diphosphate + (Glc)3 (GlcNAc)2 (Man)9 (Asn)1. Protein asparagine + G00008 <=> Dolichyl diphosphate + G00009 (R05976, EC 2.4.99.18). Catalysed by dolichyl-diphosphooligosaccharide---protein glycosyltransferase subunit 4: 142321467; dolichyl-diphosphooligosaccharide---protein glycosyltransferase: Stt3B (142325215), Stt3A (142333502); dolichyl-diphosphooligosaccharide---protein glycosyltransferase subunit 1 (ribophorin I): 142323254; dolichyl-diphosphooligosaccharide---protein glycosyltransferase subunit 2 (ribophorin II): OstDelta (142329168); dolichyl-diphosphooligosaccharide---protein glycosyltransferase subunit DAD1/OST2: Dad1 (142321071); dolichyl-diphosphooligosaccharide---protein glycosyltransferase subunit DDOST/WBP1: Ost48 (142333558).
- ADP + Orthophosphate <=> ATP + H2O. ATP + H2O <=> ADP + Orthophosphate (R00086, EC 3.6.1.15). Catalysed by nucleoside-triphosphatase: 142325484.
- Malonyl-[acyl-carrier protein] + Hexadecanoyl-[acp] <=> 3-Oxostearoyl-[acp]. Hexadecanoyl-[acp] + Malonyl-[acyl-carrier protein] <=> 3-Oxostearoyl-[acp] + Acyl-carrier protein + CO2 (R07762, EC 2.3.1.179, 2.3.1.199). Catalysed by 3-oxoacyl-[acyl-carrier-protein] synthase II: 142324698; elongation of very long chain fatty acids protein 6: Baldspot (142330812).
- Hexadecanoic acid <=> Palmitoyl-CoA. Palmitoyl-CoA + H2O <=> CoA + Hexadecanoic acid (R01274, EC 3.1.2.22). Catalysed by palmitoyl-protein thioesterase: Ppt2 (142319733), Ppt1 (142326702).
- Palmitoyl-CoA + Retinol <=> CoA + Retinyl palmitate (R02367, EC 2.3.1.76). Catalysed by diacylglycerol O-acyltransferase 1: mdy.
- Retinol <=> Retinal. Retinol + NAD+ <=> Retinal + NADH + H+ (R02124, EC 1.1.1.1). Catalysed by S-(hydroxymethyl)glutathione dehydrogenase / alcohol dehydrogenase: Fdh (142330125).
- Retinoate <=> all-trans-4-Hydroxyretinoic acid. Retinoate + [Reduced NADPH---hemoprotein reductase] + Oxygen <=> all-trans-4-Hydroxyretinoic acid + [Oxidized NADPH---hemoprotein reductase] + H2O (R08392, EC 1.14.14.1). Catalysed by cytochrome P450 family 3 subfamily A: 142323766.
- Links Retinol and Retinyl ester. Acyl-CoA + Retinol <=> CoA + Retinyl ester (R02366, EC 2.3.1.76). Catalysed by diacylglycerol O-acyltransferase 1: mdy.
- 11-cis-Retinol <=> 11-cis-Retinyl palmitate. Palmitoyl-CoA + 11-cis-Retinol <=> CoA + 11-cis-Retinyl palmitate (R08381, EC 2.3.1.76). Catalysed by diacylglycerol O-acyltransferase 1: mdy.
- Retinol <=> Retinal. Retinol + NADP+ <=> Retinal + NADPH + H+ (R08379, EC 1.1.1.300, 1.1.1.-). Catalysed by dehydrogenase/reductase SDR family member 4: Dhrs4 (142327067).
- Acetyl-CoA <=> Malonyl-CoA. Malonyl-CoA <=> Acetyl-CoA + CO2 (R00233, EC 4.1.1.9). Catalysed by malonyl-CoA decarboxylase: 142328002.
- Malonyl-CoA <=> Very-long-chain 3-oxoacyl-CoA. Very-long-chain acyl-CoA + Malonyl-CoA <=> Very-long-chain 3-oxoacyl-CoA + CO2 + CoA (R10825, EC 2.3.1.199). Catalysed by elongation of very long chain fatty acids protein 6: Baldspot.
- Acetoacetyl-CoA <=> Acetoacetate. Succinyl-CoA + Acetoacetate <=> Succinate + Acetoacetyl-CoA (R00410, EC 2.8.3.5). Catalysed by 3-oxoacid CoA-transferase: SCOT (142333021).
- Cholesterol <=> 7-Dehydrocholesterol. Cholesterol + Oxygen + NADH + H+ <=> 7-Dehydrocholesterol + NAD+ + 2 H2O (R11007, EC 1.14.19.21). Catalysed by cholesterol 7-desaturase: nvd (142325708).
- Cholesterol <=> 7-Dehydrocholesterol. Cholesterol + Oxygen + NADPH + H+ <=> 7-Dehydrocholesterol + NADP+ + 2 H2O (R11008, EC 1.14.19.21). Catalysed by cholesterol 7-desaturase: nvd.
- Episterol <=> 5,7,24(28)-Ergostatrienol. Episterol + 2 Ferrocytochrome b5 + Oxygen + 2 H+ <=> 5,7,24(28)-Ergostatrienol + 2 Ferricytochrome b5 + 2 H2O (R07505). Catalysed by Delta7-sterol 5-desaturase: 142318230.
- 24-Methylenecholesterol <=> 24-epi-Campesterol. 24-Methylenecholesterol + NADPH + H+ <=> 24-epi-Campesterol + NADP+ (R11096, EC 1.3.1.-). Catalysed by Delta24-sterol reductase: 142319086.
- Carnosine <=> beta-Alanyl-N(pi)-methyl-L-histidine. S-Adenosyl-L-methionine + Carnosine <=> S-Adenosyl-L-homocysteine + beta-Alanyl-N(pi)-methyl-L-histidine (R02144, EC 2.1.1.22). Catalysed by carnosine N-methyltransferase: 142323554.
- 3-Oxopropanoate <=> beta-Alanine. beta-Alanine + 2-Oxoglutarate <=> 3-Oxopropanoate + L-Glutamate (R00908, EC 2.6.1.19). Catalysed by 4-aminobutyrate aminotransferase / (S)-3-amino-2-methylpropionate transaminase: 142322690, Gabat.
- Propanoyl-CoA <=> (S)-Methylmalonyl-CoA. (S)-Methylmalonyl-CoA <=> Propanoyl-CoA + CO2 (R00923, EC 4.1.1.-). Catalysed by ethylmalonyl-CoA/methylmalonyl-CoA decarboxylase: 142331120.
- Methylmalonate <=> (R)-Methylmalonyl-CoA. Methylmalonate + CoA + ATP <=> (R)-Methylmalonyl-CoA + AMP + Diphosphate (R03383, EC 6.2.1.-). Catalysed by malonyl-CoA/methylmalonyl-CoA synthetase: Acsf3 (142334438).
- Propanoyl-CoA <=> 2-Methylacetoacetyl-CoA. Propanoyl-CoA + Acetyl-CoA <=> CoA + 2-Methylacetoacetyl-CoA (R00927, EC 2.3.1.16). Catalysed by acetyl-CoA acyltransferase 2: yip2; acetyl-CoA acyltransferase: Mtpbeta.
- Propanoyl-CoA <=> Enzyme N6-(S-propyldihydrolipoyl)lysine. Propanoyl-CoA + Enzyme N6-(dihydrolipoyl)lysine <=> CoA + Enzyme N6-(S-propyldihydrolipoyl)lysine (R10998, EC 2.3.1.168). Catalysed by 2-oxoisovalerate dehydrogenase E2 component (dihydrolipoyl transacylase): Dbct.
- L-Glutamate <=> L-Glutamine. L-Glutamine + H2O <=> L-Glutamate + Ammonia (R00256, EC 3.5.1.2, 6.3.5.5). Catalysed by glutaminase: GLS (142327000); carbamoyl-phosphate synthase / aspartate carbamoyltransferase / dihydroorotase: r.
- 2-Oxoglutaramate <=> 2-Oxoglutarate. 2-Oxoglutaramate + H2O <=> 2-Oxoglutarate + Ammonia (R00269, EC 3.5.1.3). Catalysed by omega-amidase: 142327328.
- 2-Oxoglutarate <=> L-Glutamate. 2 L-Glutamate + NAD+ <=> L-Glutamine + 2-Oxoglutarate + NADH + H+ (R00093, EC 1.4.1.14). Catalysed by glutamate synthase (NADH): 142331019.
- Glyoxylate <=> (4R)-4-Hydroxy-2-oxoglutarate. (4R)-4-Hydroxy-2-oxoglutarate <=> Pyruvate + Glyoxylate (R00471, EC 4.1.3.16). Catalysed by 4-hydroxy-2-oxoglutarate aldolase: 142329826.
- (4R)-4-Hydroxy-2-oxoglutarate <=> L-erythro-4-Hydroxyglutamate. L-erythro-4-Hydroxyglutamate + 2-Oxoglutarate <=> (4R)-4-Hydroxy-2-oxoglutarate + L-Glutamate (R05052, EC 2.6.1.1). Catalysed by aspartate aminotransferase, cytoplasmic: Got1; aspartate aminotransferase, mitochondrial: Got2.
- Pyridoxine <=> Pyridoxine phosphate. ATP + Pyridoxine <=> ADP + Pyridoxine phosphate (R01909, EC 2.7.1.35). Catalysed by pyridoxine kinase: Pdxk (142331240).
- Hydroxypyruvate <=> 2-Hydroxy-3-oxopropanoate (R01394, EC 5.3.1.22). Catalysed by hydroxypyruvate isomerase: Gip (142331245).
- Glycine <=> L-Threonine. L-Threonine <=> Glycine + Acetaldehyde (R00751, EC 4.1.2.48). Catalysed by threonine aldolase: 142329673.
- D-Aspartate <=> Oxaloacetate. D-Aspartate + H2O + Oxygen <=> Oxaloacetate + Ammonia + Hydrogen peroxide (R00359, EC 1.4.3.1). Catalysed by D-aspartate oxidase: Daao1 (142326093), 142327095.
- Acetate <=> Acetyl adenylate. ATP + Acetate <=> Diphosphate + Acetyl adenylate (R00316, EC 6.2.1.1). Catalysed by acetyl-CoA synthetase: AcCoAS.
- Acetyl adenylate <=> Acetyl-CoA. Acetyl adenylate + CoA <=> AMP + Acetyl-CoA (R00236, EC 6.2.1.1). Catalysed by acetyl-CoA synthetase: AcCoAS.
- Acetaldehyde <=> Acetate. Acetaldehyde + NAD+ + H2O <=> Acetate + NADH + H+ (R00710, EC 1.2.1.3). Catalysed by aldehyde dehydrogenase (NAD+): Aldh, 142333005; aldehyde dehydrogenase family 7 member A1: Aldh7A1.
- Acetaldehyde <=> Acetate. Acetaldehyde + NADP+ + H2O <=> Acetate + NADPH + H+ (R00711, EC 1.2.1.5). Catalysed by aldehyde dehydrogenase (NAD(P)+): Aldh-III.
- Pyruvate <=> Acetyl-CoA. Pyruvate + CoA + NAD+ <=> Acetyl-CoA + CO2 + NADH + H+ (R00209, EC 1.2.1.104). Catalysed by pyruvate dehydrogenase E1 component subunit alpha: 142321123; pyruvate dehydrogenase E1 component subunit beta: Pdhb (142323446), 142325080; dihydrolipoyl dehydrogenase: 142333441; pyruvate dehydrogenase E2 component (dihydrolipoyllysine-residue acetyltransferase): muc (142318371), 142332015.
- Pyruvate <=> (S)-Lactate. (S)-Lactate + NAD+ <=> Pyruvate + NADH + H+ (R00703, EC 1.1.1.27). Catalysed by L-lactate dehydrogenase: Ldh (142329578).
- Pyruvate <=> L-Cysteine. L-Cysteine + H2O <=> Hydrogen sulfide + Pyruvate + Ammonia (R00782, EC 4.4.1.13). Catalysed by kynurenine---oxoglutarate transaminase / cysteine-S-conjugate beta-lyase / glutamine---phenylpyruvate transaminase: Kyat.
- L-Cystine <=> Thiocysteine. L-Cystine + H2O <=> Pyruvate + Ammonia + Thiocysteine (R02408, EC 4.4.1.13). Catalysed by kynurenine---oxoglutarate transaminase / cysteine-S-conjugate beta-lyase / glutamine---phenylpyruvate transaminase: Kyat.
- L-Cysteate <=> 3-Sulfopyruvate. L-Cysteate + 2-Oxoglutarate <=> 3-Sulfopyruvate + L-Glutamate (R02433, EC 2.6.1.1). Catalysed by aspartate aminotransferase, cytoplasmic: Got1; aspartate aminotransferase, mitochondrial: Got2.
- 3-Sulfinylpyruvate <=> 3-Sulfino-L-alanine. 3-Sulfino-L-alanine + 2-Oxoglutarate <=> 3-Sulfinylpyruvate + L-Glutamate (R02619, EC 2.6.1.1). Catalysed by aspartate aminotransferase, cytoplasmic: Got1; aspartate aminotransferase, mitochondrial: Got2.
- 3-Sulfino-L-alanine <=> L-Cysteine. L-Cysteine + Oxygen <=> 3-Sulfino-L-alanine (R00893, EC 1.13.11.20). Catalysed by cysteine dioxygenase: 142323633.
- L-Cysteine + [Enzyme]-cysteine <=> [Enzyme]-S-sulfanylcysteine. [Enzyme]-cysteine + L-Cysteine <=> [Enzyme]-S-sulfanylcysteine + L-Alanine (R07460, EC 2.8.1.7). Catalysed by cysteine desulfurase: Nfs1 (142318885).
- 3-Sulfino-L-alanine <=> Hypotaurine. 3-Sulfino-L-alanine <=> Hypotaurine + CO2 (R02466, EC 4.1.1.15). Catalysed by glutamate decarboxylase: Gad1.
- Taurine <=> L-Cysteate. L-Cysteate <=> Taurine + CO2 (R01682, EC 4.1.1.15). Catalysed by glutamate decarboxylase: Gad1.
- Mercaptopyruvate <=> L-Cysteine. L-Cysteine + 2-Oxoglutarate <=> Mercaptopyruvate + Glutamate (R00896, EC 2.6.1.1). Catalysed by aspartate aminotransferase, cytoplasmic: Got1; aspartate aminotransferase, mitochondrial: Got2.
- Phosphoenolpyruvate <=> Pyruvate. Nucleoside triphosphate + Pyruvate <=> NDP + Phosphoenolpyruvate (R02320, EC 2.7.1.40). Catalysed by pyruvate kinase: 142329925, 142330753.
- 2-Oxoglutarate <=> Succinyl-CoA. 2-Oxoglutarate + CoA + NAD+ <=> Succinyl-CoA + CO2 + NADH + H+ (R08549, EC 1.2.1.105). Catalysed by dihydrolipoyl dehydrogenase: 142333441; 2-oxoglutarate dehydrogenase E2 component (dihydrolipoamide succinyltransferase): 142325124.
- D-Glutamate <=> D-Glutamine. D-Glutamine + H2O <=> D-Glutamate + Ammonia (R01579, EC 3.5.1.2). Catalysed by glutaminase: GLS.
- Desmosterol <=> Cholesterol. Cholesterol + NADP+ <=> Desmosterol + H+ + NADPH (R01457, EC 1.3.1.72). Catalysed by Delta24-sterol reductase: 142319086.
- 7-Dehydrodesmosterol <=> 7-Dehydrocholesterol. 7-Dehydrodesmosterol + NADPH + H+ <=> 7-Dehydrocholesterol + NADP+ (R07507, EC 1.3.1.72). Catalysed by Delta24-sterol reductase: 142319086.
- Lathosterol <=> 5alpha-Cholesta-7,24-dien-3beta-ol. Lathosterol + NADP+ <=> 5alpha-Cholesta-7,24-dien-3beta-ol + NADPH + H+ (R05703, EC 1.3.1.72). Catalysed by Delta24-sterol reductase: 142319086.
- 2-Methylpropanoyl-CoA <=> 2-Methylprop-2-enoyl-CoA. 2-Methylpropanoyl-CoA + Acceptor <=> 2-Methylprop-2-enoyl-CoA + Reduced acceptor (R02661, EC 1.3.8.1, 1.3.8.5, 1.3.8.7). Catalysed by butyryl-CoA dehydrogenase: Arc42, 142334221; acyl-CoA dehydrogenase: Mcad; short-chain 2-methylacyl-CoA dehydrogenase: 142324793.
- 2-Methylprop-2-enoyl-CoA <=> (S)-3-Hydroxyisobutyryl-CoA. 2-Methylprop-2-enoyl-CoA + H2O <=> (S)-3-Hydroxyisobutyryl-CoA (R04224, EC 4.2.1.17). Catalysed by enoyl-CoA hydratase: Echs1; enoyl-CoA hydratase / long-chain 3-hydroxyacyl-CoA dehydrogenase: Mtpalpha.
- (S)-3-Hydroxyisobutyryl-CoA <=> (S)-3-Hydroxyisobutyrate. (S)-3-Hydroxyisobutyryl-CoA + H2O <=> CoA + (S)-3-Hydroxyisobutyrate (R05064, EC 3.1.2.4). Catalysed by 3-hydroxyisobutyryl-CoA hydrolase: Hibch.
- (S)-3-Hydroxyisobutyrate <=> (S)-Methylmalonate semialdehyde. (S)-3-Hydroxyisobutyrate + NAD+ <=> (S)-Methylmalonate semialdehyde + NADH + H+ (R05066, EC 1.1.1.31). Catalysed by 3-hydroxyisobutyrate dehydrogenase: 142325327.
- (S)-Methylmalonate semialdehyde <=> Propanoyl-CoA. (S)-Methylmalonate semialdehyde + CoA + NAD+ <=> Propanoyl-CoA + CO2 + NADH + H+ (R00935, EC 1.2.1.27). Catalysed by malonate-semialdehyde dehydrogenase (acetylating) / methylmalonate-semialdehyde dehydrogenase: 142331457.
- (S)-Methylmalonate semialdehyde <=> Methylmalonate. (S)-Methylmalonate semialdehyde + NAD+ + H2O <=> Methylmalonate + NADH + H+ (R03869, EC 1.2.1.3). Catalysed by aldehyde dehydrogenase (NAD+): Aldh, 142333005; aldehyde dehydrogenase family 7 member A1: Aldh7A1.
- (S)-Methylmalonate semialdehyde <=> L-3-Aminoisobutanoate. L-3-Aminoisobutanoate + 2-Oxoglutarate <=> (S)-Methylmalonate semialdehyde + L-Glutamate (R04188, EC 2.6.1.22). Catalysed by 4-aminobutyrate aminotransferase / (S)-3-amino-2-methylpropionate transaminase: 142322690, Gabat.
- 2-Methylpropanoyl-CoA <=> [Dihydrolipoyllysine-residue (2-methylpropanoyl)transferase] S-(2-methylpropanoyl)dihydrolipoyllysine. 2-Methylpropanoyl-CoA + Enzyme N6-(dihydrolipoyl)lysine <=> CoA + [Dihydrolipoyllysine-residue (2-methylpropanoyl)transferase] S-(2-methylpropanoyl)dihydrolipoyllysine (R02662, EC 2.3.1.168). Catalysed by 2-oxoisovalerate dehydrogenase E2 component (dihydrolipoyl transacylase): Dbct.
- (9Z,12Z,15Z)-Octadecatrienoic acid <=> Phosphatidylcholine. Phosphatidylcholine + H2O <=> 1-Acyl-sn-glycero-3-phosphocholine + (9Z,12Z,15Z)-Octadecatrienoic acid (R07859, EC 3.1.1.4). Catalysed by phospholipase B1, membrane-associated: 142321006; calcium-independent phospholipase A2: iPLA2-VIA (142328774).
- Phosphatidylcholine <=> Phosphatidate. Phosphatidylcholine + H2O <=> Phosphatidate + Choline (R01310, EC 3.1.4.4). Catalysed by phospholipase D1/2: Pld (142320546); phospholipase D3/4: 142330458.
- Phosphatidylcholine <=> Phosphatidylserine. Phosphatidylcholine + L-Serine <=> Phosphatidylserine + Choline (R07377). Catalysed by phosphatidylserine synthase 1: Pss (142319320).
- Phenylacetic acid <=> Phenylacetaldehyde. Phenylacetaldehyde + NAD+ + H2O <=> Phenylacetic acid + NADH + H+ (R02536, EC 1.2.1.5). Catalysed by aldehyde dehydrogenase (NAD(P)+): Aldh-III.
- Phenylacetic acid <=> Phenylacetaldehyde. Phenylacetaldehyde + NADP+ + H2O <=> Phenylacetic acid + NADPH + H+ (R02537, EC 1.2.1.5). Catalysed by aldehyde dehydrogenase (NAD(P)+): Aldh-III.
- 3-Fumarylpyruvate <=> Fumarate + Pyruvate. 3-Fumarylpyruvate + H2O <=> Fumarate + Pyruvate (R01085, EC 3.7.1.5). Catalysed by acylpyruvate hydrolase: 142325364.
- L-Phenylalanine <=> Phenethylamine. L-Phenylalanine <=> Phenethylamine + CO2 (R00699, EC 4.1.1.28). Catalysed by aromatic-L-amino-acid/L-tryptophan decarboxylase: Ddc.
- L-Phenylalanine <=> L-Tyrosine. Tetrahydrobiopterin + L-Phenylalanine + Oxygen <=> Dihydrobiopterin + L-Tyrosine + H2O (R01795, EC 1.14.16.1). Catalysed by phenylalanine-4-hydroxylase: Hn (142328735).
- 4-Hydroxyphenylacetaldehyde <=> 4-Hydroxyphenylacetate. 4-Hydroxyphenylacetaldehyde + NAD+ + H2O <=> 4-Hydroxyphenylacetate + NADH + H+ (R02695, EC 1.2.1.5). Catalysed by aldehyde dehydrogenase (NAD(P)+): Aldh-III.
- 4-Hydroxyphenylacetaldehyde <=> 4-Hydroxyphenylacetate. 4-Hydroxyphenylacetaldehyde + NADP+ + H2O <=> 4-Hydroxyphenylacetate + NADPH + H+ (R02697, EC 1.2.1.5). Catalysed by aldehyde dehydrogenase (NAD(P)+): Aldh-III.
- 4-Coumaryl alcohol <=> p-Hydroxyphenyl lignin (R04007, EC 1.11.1.7). Catalysed by peroxidase: 142318915; peroxiredoxin 6: Prx6a (142319734).
- Coniferyl alcohol <=> Guaiacyl lignin (R02596, EC 1.11.1.7). Catalysed by peroxidase: 142318915; peroxiredoxin 6: Prx6a.
- Sinapyl alcohol <=> Syringyl lignin (R03919, EC 1.11.1.7). Catalysed by peroxidase: 142318915; peroxiredoxin 6: Prx6a.
- 2,3-Bisphospho-D-glycerate <=> 2-Phospho-D-glycerate. 2,3-Bisphospho-D-glycerate + H2O <=> 2-Phospho-D-glycerate + Orthophosphate (R09532, EC 3.1.3.80). Catalysed by multiple inositol-polyphosphate phosphatase / 2,3-bisphosphoglycerate 3-phosphatase: 142330697.
- D-Ribulose 5-phosphate <=> D-Ribulose. ATP + D-Ribulose <=> ADP + D-Ribulose 5-phosphate (R01526, EC 2.7.1.47). Catalysed by D-ribulokinase: 142324019.
- GMP <=> GDP. GDP + H2O <=> GMP + Orthophosphate (R00328, EC 3.6.1.6). Catalysed by ectonucleoside triphosphate diphosphohydrolase 5/6: 142333719; soluble calcium-activated nucleotidase 1: 142330571.
- Guanosine 3'-diphosphate 5'-triphosphate <=> Guanosine 3',5'-bis(diphosphate). Guanosine 3'-diphosphate 5'-triphosphate + H2O <=> Guanosine 3',5'-bis(diphosphate) + Orthophosphate (R03409, EC 3.6.1.11). Catalysed by exopolyphosphatase: pn (142330172).
- GDP <=> GTP. GTP + Pyruvate <=> GDP + Phosphoenolpyruvate (R00430, EC 2.7.1.40). Catalysed by pyruvate kinase: 142329925, 142330753.
- GTP <=> 3',5'-Cyclic GMP. GTP <=> 3',5'-Cyclic GMP + Diphosphate (R00434, EC 4.6.1.1, 4.6.1.2). Catalysed by adenylate cyclase 1: 142333613; adenylate cyclase 2: Ac76E (142326301); adenylate cyclase 3: Ac3 (142320355); adenylate cyclase 5: 142319904; adenylate cyclase 8: Ac78C (142333499); adenylate cyclase 9: Ac13E (142318876); guanylate cyclase soluble subunit alpha: Gycalpha99B (142332442); guanylate cyclase soluble subunit beta: Gycbeta100B (142332152); guanylate cyclase 2D/E: 142333959; guanylate cyclase 2F: 142332979.
- 3',5'-Cyclic GMP <=> GMP. 3',5'-Cyclic GMP + H2O <=> GMP (R01234, EC 3.1.4.17, 3.1.4.35). Catalysed by calcium/calmodulin-dependent 3',5'-cyclic nucleotide phosphodiesterase: 142319940; retinal rod rhodopsin-sensitive cGMP 3',5'-cyclic phosphodiesterase subunit delta: PrBP (142317396); high affinity cGMP-specific 3',5'-cyclic phosphodiesterase 9: Pde9 (142320164); cGMP-specific 3',5'-cyclic phosphodiesterase, invertebrate: Pde6 (142318307); cGMP-dependent 3',5'-cyclic phosphodiesterase: 142326803; cAMP and cAMP-inhibited cGMP 3',5'-cyclic phosphodiesterase 10: 142317453.
- Xanthosine 5'-phosphate <=> Xanthosine. Xanthosine 5'-phosphate + H2O <=> Xanthosine + Orthophosphate (R02719, EC 3.1.3.5). Catalysed by 5'-nucleotidase: Nt5b, 142331669.
- Xanthosine <=> Xanthine. Xanthosine + Orthophosphate <=> Xanthine + alpha-D-Ribose 1-phosphate (R02297, EC 2.4.2.1). Catalysed by purine-nucleoside phosphorylase: 142326465.
- 1,7-Dimethylxanthine <=> 1,7-Dimethyluric acid. 1,7-Dimethylxanthine + Oxygen + H2O <=> 1,7-Dimethyluric acid + Hydrogen peroxide (R07977, EC 1.17.3.2). Catalysed by xanthine dehydrogenase/oxidase: 142317477, ry.
- dGTP <=> dGMP. dGTP + H2O <=> dGMP + Diphosphate (R01855, EC 3.6.1.-). Catalysed by XTP/dITP diphosphohydrolase: 142319539.
- Deoxyguanosine <=> dGMP. dGMP + H2O <=> Deoxyguanosine + Orthophosphate (R01968, EC 3.1.3.5, 3.1.3.89). Catalysed by 5'-nucleotidase: Nt5b, 142331669; 5'-deoxynucleotidase: 142319780.
- Deoxyguanosine <=> Guanine. Deoxyguanosine + Orthophosphate <=> Guanine + 2-Deoxy-D-ribose 1-phosphate (R01969, EC 2.4.2.1). Catalysed by purine-nucleoside phosphorylase: 142326465.
- Tetrahydrofolate <=> 10-Formyltetrahydrofolate. 10-Formyltetrahydrofolate + NADP+ + H2O <=> Tetrahydrofolate + CO2 + NADPH + H+ (R00941, EC 1.5.1.6). Catalysed by formyltetrahydrofolate dehydrogenase: 142323179.
- Tetrahydrofolate <=> Folinic acid. Folinic acid + L-Glutamate <=> Tetrahydrofolate + N-Formyl-L-glutamate (R03189, EC 2.1.2.5). Catalysed by glutamate formiminotransferase / formiminotetrahydrofolate cyclodeaminase: 142319040.
- Folinic acid <=> 5,10-Methenyltetrahydrofolate. ATP + Folinic acid + H+ <=> ADP + Orthophosphate + 5,10-Methenyltetrahydrofolate (R02301, EC 6.3.3.2). Catalysed by 5-formyltetrahydrofolate cyclo-ligase: Mthfs (142322000).
- 5,10-Methenyltetrahydrofolate <=> 5-Formiminotetrahydrofolate. 5-Formiminotetrahydrofolate + H+ <=> 5,10-Methenyltetrahydrofolate + Ammonia (R02302, EC 4.3.1.4). Catalysed by glutamate formiminotransferase / formiminotetrahydrofolate cyclodeaminase: 142319040.
- Tetrahydrofolate <=> 10-Formyltetrahydrofolate. L-Methionyl-tRNA + 10-Formyltetrahydrofolate <=> Tetrahydrofolate + N-Formylmethionyl-tRNA (R03940, EC 2.1.2.9). Catalysed by methionyl-tRNA formyltransferase: 142330129.
- Tetrahydrofolate <=> 5,10-Methenyltetrahydrofolate. 5'-Phosphoribosylglycinamide + 5,10-Methenyltetrahydrofolate + H2O <=> 5'-Phosphoribosyl-N-formylglycinamide + Tetrahydrofolate (R04326, EC 2.1.2.2). Catalysed by phosphoribosylamine--glycine ligase / phosphoribosylglycinamide formyltransferase / phosphoribosylformylglycinamidine cyclo-ligase: Gart.
- Methanethiol <=> Hydrogen sulfide. Methanethiol + Oxygen + H2O <=> Hydrogen sulfide + Formaldehyde + Hydrogen peroxide (R01851, EC 1.8.3.4). Catalysed by methanethiol oxidase: 142326256.
